Cofactor and Prosthetic Group Biosynthesis in Acetonema longum DSM 6540
Subsystem of EMBL GEMs Acetonema longum DSM 6540, a genome-scale metabolic model of Acetonema longum DSM 6540. It holds 120 reactions and 96 genes.
The model file names no subsystems; reactions are grouped by the subsystem or pathway that their identifiers have in BiGG, VMH, KEGG or MetaCyc, so a group may be only a fragment of its pathway.

1. 4-aminobenzoate synthase, EC 4.1.3.38
   4-amino-4-deoxychorismate => 4-Aminobenzoate + H+ + Pyruvate  (cytosol)
   Genes: WP_004094827.1

2. Dihydropteroate synthase, EC 2.5.1.15
   4-Aminobenzoate + 6-hydroxymethyl-dihydropterin pyrophosphate => Dihydropteroate + Diphosphate  (cytosol)
   Genes: WP_004096811.1

3. Dihydrofolate synthase, EC 6.3.2.17
   ATP + Dihydropteroate + L-Glutamate => ADP + 7,8-Dihydrofolate + H+ + Phosphate  (cytosol)
   Genes: WP_004094452.1

4. Dihydrofolate reductase, EC 1.5.1.3
   7,8-Dihydrofolate + H+ + NADPH <=> NADP+ + 5,6,7,8-Tetrahydrofolate  (cytosol)
   Genes: WP_004096739.1

5. 1-deoxy-D-xylulose 5-phosphate synthase, EC 2.2.1.7
   Glyceraldehyde 3-phosphate + H+ + Pyruvate => CO2 + 1-deoxy-D-xylulose 5-phosphate  (cytosol)
   Genes: WP_004095912.1

6. 1-deoxy-D-xylulose reductoisomerase, EC 1.1.1.267
   1-deoxy-D-xylulose 5-phosphate + H+ + NADPH => 2-C-methyl-D-erythritol 4-phosphate + NADP+  (cytosol)
   Genes: WP_004573428.1

7. 2-C-methyl-D-erythritol 4-phosphate cytidylyltransferase, EC 2.7.7.60
   2-C-methyl-D-erythritol 4-phosphate + CTP + H+ => 4-(cytidine 5'-diphospho)-2-C-methyl-D-erythritol + Diphosphate  (cytosol)
   Genes: WP_004097713.1

8. 4-(cytidine 5'-diphospho)-2-C-methyl-D-erythritol kinase, EC 2.7.1.148
   4-(cytidine 5'-diphospho)-2-C-methyl-D-erythritol + ATP => 2-phospho-4-(cytidine 5'-diphospho)-2-C-methyl-D-erythritol + ADP + H+  (cytosol)
   Genes: WP_004095097.1

9. 2-C-methyl-D-erythritol 2,4-cyclodiphosphate synthase, EC 4.6.1.12
   2-phospho-4-(cytidine 5'-diphospho)-2-C-methyl-D-erythritol => 2-C-methyl-D-erythritol 2,4-cyclodiphosphate + CMP  (cytosol)
   Genes: WP_004097713.1

10. 2C-methyl-D-erythritol 2,4 cyclodiphosphate dehydratase
   2-C-methyl-D-erythritol 2,4-cyclodiphosphate + NADH => 1-hydroxy-2-methyl-2-(E)-butenyl 4-diphosphate + H2O + NAD+  (cytosol)
   Genes: WP_004573430.1

11. 1-hydroxy-2-methyl-2-(E)-butenyl 4-diphosphate reductase (dmpp), EC 1.17.1.2
   H+ + 1-hydroxy-2-methyl-2-(E)-butenyl 4-diphosphate + NADH => Dimethylallyl diphosphate + H2O + NAD+  (cytosol)
   Genes: WP_004093622.1

12. Dimethylallyltranstransferase, EC 2.5.1.1
   Dimethylallyl diphosphate + Isopentenyl diphosphate => Geranyl diphosphate + Diphosphate  (cytosol)
   Genes: WP_004095903.1

13. Geranyltranstransferase, EC 2.5.1.10
   Geranyl diphosphate + Isopentenyl diphosphate => Farnesyl diphosphate + Diphosphate  (cytosol)
   Genes: WP_004095903.1

14. Octaprenyl pyrophosphate synthase, EC 2.5.1.90
   Farnesyl diphosphate + 5 Isopentenyl diphosphate => All-trans-Octaprenyl diphosphate + 5 Diphosphate  (cytosol)

15. 1,4-dihydroxy-2-naphthoate octaprenyltransferase
   1,4-Dihydroxy-2-naphthoate + All-trans-Octaprenyl diphosphate => 2-Demethylmenaquinone 8 + CO2 + H+ + Diphosphate  (cytosol)

16. S-adenosylmethione:2-demethylmenaquinone methyltransferase
   2-Demethylmenaquinone 8 + S-Adenosyl-L-methionine => S-Adenosyl-L-homocysteine + H+ + Menaquinone 8  (cytosol)
   Genes: WP_004095832.1 or WP_004095872.1

17. Undecaprenyl diphosphate synthase, EC 2.5.1, 2.5.1.31, 2.5.1.
   Farnesyl diphosphate + 8 Isopentenyl diphosphate => 8 Diphosphate + Undecaprenyl diphosphate  (cytosol)
   Genes: WP_083821098.1

18. Isopentenyl-diphosphate D-isomerase, EC 5.3.3.2
   Isopentenyl diphosphate <=> Dimethylallyl diphosphate  (cytosol)
   Genes: WP_004093620.1

19. 1-hydroxy-2-methyl-2-(E)-butenyl 4-diphosphate reductase (ipdp), EC 1.17.1.2
   H+ + 1-hydroxy-2-methyl-2-(E)-butenyl 4-diphosphate + NADH => H2O + Isopentenyl diphosphate + NAD+  (cytosol)
   Genes: WP_004093622.1

20. Pyridoxine 5'-phosphate synthase
   1-deoxy-D-xylulose 5-phosphate + NAD+ + O-Phospho-4-hydroxy-L-threonine => CO2 + H+ + 2 H2O + NADH + Pyridoxine 5'-phosphate + Phosphate  (cytosol)
   Genes: WP_004095640.1

21. Pyridoxine 5'-phosphate oxidase, EC 1.4.3.5
   O2 + Pyridoxine 5'-phosphate => Hydrogen peroxide + Pyridoxal 5'-phosphate  (cytosol)
   Genes: WP_004094758.1

22. D-alanine transaminase
   D-Alanine + Pyridoxal 5'-phosphate => Pyridoxamine 5'-phosphate + Pyruvate  (cytosol)

23. Hypothetical enyme, EC 3.1.3.74
   H2O + Pyridoxamine 5'-phosphate => Phosphate + Pyridoxamine  (cytosol)
   Genes: WP_004100195.1

24. Pyridoxamine kinase, EC 2.7.1.35
   ATP + Pyridoxamine => ADP + H+ + Pyridoxamine 5'-phosphate  (cytosol)
   Genes: WP_085944925.1

25. Pyridoxamine 5'-phosphate oxidase, EC 1.4.3.5
   H2O + O2 + Pyridoxamine 5'-phosphate => Hydrogen peroxide + Ammonium + Pyridoxal 5'-phosphate  (cytosol)
   Genes: WP_004094758.1

26. Pyridoxal 5-phosphate phosphatase, EC 3.1.3.74
   H2O + Pyridoxal 5'-phosphate => Phosphate + Pyridoxal  (cytosol)
   Genes: WP_004098284.1 or WP_004100195.1

27. Pyridoxal kinase, EC 2.7.1.35
   ATP + Pyridoxal => ADP + H+ + Pyridoxal 5'-phosphate  (cytosol)
   Genes: WP_085944925.1

28. Pyridoxine 5-phosphate phosphatase, EC 3.1.3.74
   H2O + Pyridoxine 5'-phosphate => Phosphate + Pyridoxine  (cytosol)
   Genes: WP_004098284.1 or WP_004100195.1

29. Pyridoxine kinase, EC 2.7.1.35
   ATP + Pyridoxine => ADP + H+ + Pyridoxine 5'-phosphate  (cytosol)
   Genes: WP_085944925.1

30. Thiazole phosphate synthesis
   ATP + L-Cysteine + 1-deoxy-D-xylulose 5-phosphate + L-Tyrosine => 4-Methyl-5-(2-phosphoethyl)-thiazole + L-Alanine + AMP + CO2 + H+ + H2O + Diphosphate + 4-Hydroxy-benzyl alcohol  (cytosol)
   Genes: WP_004096587.1 or WP_004099896.1

31. Thiamine-phosphate diphosphorylase, EC 2.5.1.3
   2-Methyl-4-amino-5-hydroxymethylpyrimidine diphosphate + 4-Methyl-5-(2-phosphoethyl)-thiazole + H+ => Diphosphate + Thiamin monophosphate  (cytosol)
   Genes: WP_004096593.1 or WP_085944917.1

32. Thiamine-phosphate kinase, EC 2.7.4.16
   ATP + Thiamin monophosphate => ADP + Thiamine diphosphate  (cytosol)
   Genes: WP_004094743.1

33. Thiamin pyrophosphatase, EC 3.6.1.15
   H2O + Thiamine diphosphate => H+ + Phosphate + Thiamin monophosphate  (cytosol)
   Genes: WP_004094165.1

34. Acidphosphatase, EC 3.1.3.2
   2 H2O + Thiamine diphosphate => H+ + 2 Phosphate + Thiamin  (cytosol)

35. Thiazole phosphate synthesis
   ATP + Dehydroglycine + 1-deoxy-D-xylulose 5-phosphate + H+ + IscS with bound sulfur + NADPH => 4-Methyl-5-(2-phosphoethyl)-thiazole + AMP + CO2 + 2 H2O + IscS sulfur acceptor protein + NADP+ + Diphosphate  (cytosol)

36. ISC Cysteine desulfuration
   L-Cysteine + IscS sulfur acceptor protein => L-Alanine + IscS with bound sulfur  (cytosol)
   Genes: WP_004092505.1 or WP_004099528.1

37. ISC [2Fe-2S] regeneration
   [2Fe-1S] desulfurated iron-sulfur cluster + IscS with bound sulfur + IscU scaffold protein => 4 H+ + IscS sulfur acceptor protein + IscU with bound [2Fe-2S] cluster  (cytosol)
   Genes: (WP_004092504.1 and WP_004092505.1) or (WP_004092504.1 and WP_004099528.1)

38. ISC [2Fe-2S] Transfer
   4 H+ + IscU with bound [2Fe-2S] cluster => [2Fe-2S] iron-sulfur cluster + IscU scaffold protein  (cytosol)
   Genes: (WP_004092504.1 and WP_004092505.1) or (WP_004092504.1 and WP_004099528.1)

39. Biotin synthase
   [2Fe-2S] iron-sulfur cluster + S-Adenosyl-L-methionine + Dethiobiotin => [2Fe-1S] desulfurated iron-sulfur cluster + Biotin + 5'-Deoxyadenosine + H+ + L-Methionine  (cytosol)
   Genes: WP_004093865.1

40. Biotin synthase, EC 2.8.1.6
   Dethiobiotin + 2 Sulfur <=> Biotin + Hydrogen sulfide  (cytosol)
   Genes: WP_004093740.1

41. 5'-deoxyadenosine nuclosidase
   5'-Deoxyadenosine + H2O => 5'-deoxyribose + Adenine  (cytosol)

42. MoaD sulfuration (nadh, assumed)
   IscS with bound sulfur + MoaD Protein with bound AMP + NADH => AMP + IscS sulfur acceptor protein + MoaD Protein with thiocarboxylate + NAD+  (cytosol)

43. Molybdopterin synthase
   Cyclic pyranopterin monophosphate + Cu2+ + 2 MoaD Protein with thiocarboxylate => 5 H+ + 2 MoaD Protein with carboxylate + Molybdopterin  (cytosol)

44. Molybdopterin synthase sulfurylase
   ATP + H+ + MoaD Protein with carboxylate => MoaD Protein with bound AMP + Diphosphate  (cytosol)
   Genes: WP_004099150.1

45. Molybdopterin adenylyltransferase, EC 2.7.7.75
   ATP + H+ + Molybdopterin => Adenylated molybdopterin + Diphosphate  (cytosol)

46. Bis-molybdenum cofactor synthase
   Molybdenum cofactor + Adenylated molybdopterin => AMP + Bis-molybdenum cofactor + Cu2+  (cytosol)
   Genes: WP_004094767.1

47. Bis-molybdopterin guanine dinucleotide synthase (single GDP)
   Bis-molybdenum cofactor + GTP + H+ => Bis-molybdopterin mono-guanine dinucleotide + Diphosphate  (cytosol)
   Genes: WP_004092791.1 or WP_004093279.1

48. Bis-molybdopterin guanine dinucleotide synthase
   Bis-molybdopterin mono-guanine dinucleotide + GTP + H+ => Bis-molybdopterin guanine dinucleotide + Diphosphate  (cytosol)
   Genes: WP_004092791.1 or WP_004093279.1

49. Molybdenum cofactor synthase
   2 H+ + Molybdate + Adenylated molybdopterin => AMP + Cu2+ + H2O + Molybdenum cofactor  (cytosol)
   Genes: WP_004094767.1

50. S-adenosylmethione:2-demthylmenaquinole methyltransferase (menaquinone 8), EC 2.1.1.163
   2-Demethylmenaquinol 8 + S-Adenosyl-L-methionine => S-Adenosyl-L-homocysteine + H+ + Menaquinol 8  (cytosol)
   Genes: WP_083821005.1

51. 4-amino-2-methyl-5-phosphomethylpyrimidine synthetase
   5-amino-1-(5-phospho-D-ribosyl)imidazole + H2O + NAD+ => 4-Amino-2-methyl-5-phosphomethylpyrimidine + 2 Formate + 3 H+ + NADH  (cytosol)
   Genes: WP_004094750.1

52. Phosphomethylpyrimidine kinase, EC 2.7.4.7
   4-Amino-2-methyl-5-phosphomethylpyrimidine + ATP => 2-Methyl-4-amino-5-hydroxymethylpyrimidine diphosphate + ADP  (cytosol)
   Genes: WP_004094270.1 or WP_085944917.1 or WP_085944925.1

53. 2-Methyl-4-amino-5-hydroxymethylpyrimidine diphosphatase
   2-Methyl-4-amino-5-hydroxymethylpyrimidine diphosphate + H2O => 4-Amino-2-methyl-5-phosphomethylpyrimidine + H+ + Phosphate  (cytosol)
   Genes: WP_004094165.1

54. Aspartate 1-decarboxylase, EC 4.1.1.15
   L-Aspartate + H+ => Beta-Alanine + CO2  (cytosol)
   Genes: WP_004093243.1

55. Pantothenate synthase, EC 6.3.2.1
   Beta-Alanine + ATP + (R)-Pantoate => AMP + H+ + (R)-Pantothenate + Diphosphate  (cytosol)
   Genes: WP_004093245.1

56. Pantothenate kinase, EC 2.7.1.33
   ATP + (R)-Pantothenate => D-4'-Phosphopantothenate + ADP + H+  (cytosol)
   Genes: WP_004097970.1

57. Phosphopantothenate-cysteine ligase, EC 6.3.2.5
   D-4'-Phosphopantothenate + CTP + L-Cysteine => N-((R)-4-Phosphopantothenoyl)-L-cysteine + CMP + H+ + Diphosphate  (cytosol)
   Genes: WP_004573485.1

58. Phosphopantothenoylcysteine decarboxylase, EC 4.1.1.36
   N-((R)-4-Phosphopantothenoyl)-L-cysteine + H+ => CO2 + Pantetheine 4'-phosphate  (cytosol)
   Genes: WP_004573485.1

59. Pantetheine-phosphate adenylyltransferase, EC 2.7.7.3
   ATP + H+ + Pantetheine 4'-phosphate => Dephospho-CoA + Diphosphate  (cytosol)
   Genes: WP_004573068.1

60. Dephospho-CoA kinase, EC 2.7.1.24
   ATP + Dephospho-CoA => ADP + CoA + H+  (cytosol)
   Genes: WP_040292465.1

61. Biotin synthase, EC 2.8.1.6
   S-Adenosyl-L-methionine + Dethiobiotin + Sulfur => Biotin + 5'-Deoxyadenosine + H+ + L-Methionine  (cytosol)
   Genes: WP_004093865.1

62. Cyclic pyranopterin monophosphate synthase, EC 4.1.99.18
   GTP + H2O => Cyclic pyranopterin monophosphate + Diphosphate  (cytosol)
   Genes: (WP_004099886.1 and WP_004099889.1) or (WP_004099889.1 and WP_040292528.1)

63. 3,4-Dihydroxy-2-butanone-4-phosphate synthase, EC 4.1.99.12
   D-Ribulose 5-phosphate => 3,4-dihydroxy-2-butanone 4-phosphate + Formate + H+  (cytosol)
   Genes: WP_004573504.1

64. Riboflavin synthase, EC 2.5.1.78
   4-(1-D-Ribitylamino)-5-aminouracil + 3,4-dihydroxy-2-butanone 4-phosphate => 6,7-Dimethyl-8-(1-D-ribityl)lumazine + 2 H2O + Phosphate  (cytosol)
   Genes: WP_004573505.1 or (WP_004573503.1 and WP_004573505.1)

65. Riboflavin synthase, EC 2.5.1.9
   2 6,7-Dimethyl-8-(1-D-ribityl)lumazine => 4-(1-D-Ribitylamino)-5-aminouracil + Riboflavin  (cytosol)
   Genes: WP_004573503.1 or WP_004573505.1 or (WP_004573503.1 and WP_004573505.1)

66. Riboflavin kinase, EC 2.7.1.26
   ATP + Riboflavin => ADP + FMN + H+  (cytosol)
   Genes: WP_004573443.1

67. FMN adenylyltransferase, EC 2.7.7.2
   ATP + FMN + H+ => FAD + Diphosphate  (cytosol)
   Genes: WP_004573443.1

68. FMN reductase, EC 1.5.1.42
   FMN + H+ + NADH => Reduced FMN + NAD+  (cytosol)
   Genes: WP_004093516.1 or WP_004094058.1

69. FMN reductase, EC 1.5.1.39
   FMN + H+ + NADPH => Reduced FMN + NADP+  (cytosol)
   Genes: WP_004094058.1

70. Erythrose 4-phosphate dehydrogenase, EC 1.2.1.72
   D-Erythrose 4-phosphate + H2O + NAD+ <=> 4-Phospho-D-erythronate + 2 H+ + NADH  (cytosol)
   Genes: WP_004095732.1

71. Erythronate 4-phosphate (4per) dehydrogenase, EC 1.1.1.290
   4-Phospho-D-erythronate + NAD+ <=> H+ + NADH + 2-Oxo-3-hydroxy-4-phosphobutanoate  (cytosol)

72. O-Phospho-4-hydroxy-L-threonine:2-oxoglutarate aminotransferase, EC 2.6.1.52
   L-Glutamate + 2-Oxo-3-hydroxy-4-phosphobutanoate <=> 2-Oxoglutarate + O-Phospho-4-hydroxy-L-threonine  (cytosol)

73. 4-Hydroxy-L-threonine synthase, EC 4.2.3.1
   H2O + O-Phospho-4-hydroxy-L-threonine => 4-Hydroxy-L-threonine + Phosphate  (cytosol)
   Genes: WP_004097410.1 or WP_004573362.1 or WP_040294057.1

74. 4-Hydroxy-L-threonine kinase, EC 2.7.1
   4-Hydroxy-L-threonine + ATP => ADP + H+ + O-Phospho-4-hydroxy-L-threonine  (cytosol)

75. Glutathione oxidoreductase, EC 1.8.1.7
   Oxidized glutathione + H+ + NADPH <=> 2 Reduced glutathione + NADP+  (cytosol)
   Genes: WP_004573101.1

76. GTP cyclohydrolase I, EC 3.5.4.16
   GTP + H2O => 2-Amino-4-hydroxy-6-(erythro-1,2,3-trihydroxypropyl)dihydropteridine triphosphate + Formate + H+  (cytosol)
   Genes: WP_004099278.1 or WP_004099622.1

77. Dihydroneopterin triphosphate pyrophosphatase, EC 3.6.1.67
   2-Amino-4-hydroxy-6-(erythro-1,2,3-trihydroxypropyl)dihydropteridine triphosphate + H2O => Dihydroneopterin monophosphate + H+ + Diphosphate  (cytosol)
   Genes: WP_004092204.1 or WP_040293099.1

78. Dihydroneopterin monophosphate dephosphorylase, EC 3.6.1.-
   Dihydroneopterin monophosphate + H2O => Dihydroneopterin + Phosphate  (cytosol)
   Genes: WP_004092204.1

79. Dihydroneopterin aldolase reversible, EC 4.1.2.25
   Dihydroneopterin <=> 6-hydroxymethyl dihydropterin + Glycolaldehyde  (cytosol)
   Genes: WP_004094135.1 or WP_004096812.1

80. 6-hydroxymethyl-dihydropterin pyrophosphokinase, EC 2.7.6.3
   6-hydroxymethyl dihydropterin + ATP => 6-hydroxymethyl-dihydropterin pyrophosphate + AMP + H+  (cytosol)
   Genes: WP_004096813.1

81. GTP cyclohydrolase II (25drapp), EC 3.5.4.25
   GTP + 3 H2O => 2,5-Diamino-6-(ribosylamino)-4-(3H)-pyrimidinone 5'-phosphate + Formate + 2 H+ + Diphosphate  (cytosol)
   Genes: WP_004573504.1

82. Diaminohydroxyphosphoribosylaminopryrimidine deaminase (25drapp), EC 3.5.4.26
   2,5-Diamino-6-(ribosylamino)-4-(3H)-pyrimidinone 5'-phosphate + H+ + H2O => 5-Amino-6-(5'-phosphoribosylamino)uracil + Ammonium  (cytosol)
   Genes: WP_050807021.1

83. 5-amino-6-(5-phosphoribosylamino)uracil reductase, EC 1.1.1.193
   5-Amino-6-(5'-phosphoribosylamino)uracil + H+ + NADPH => 5-Amino-6-(5'-phosphoribitylamino)uracil + NADP+  (cytosol)
   Genes: WP_050807021.1

84. Pyrimidine phosphatase, EC 3.1.3.-
   5-Amino-6-(5'-phosphoribitylamino)uracil + H2O => 4-(1-D-Ribitylamino)-5-aminouracil + Phosphate  (cytosol)

85. GTP diphosphokinase, EC 2.7.6.5
   ATP + GTP => AMP + Guanosine 3'-diphosphate 5'-triphosphate + H+  (cytosol)
   Genes: WP_040293365.1 or WP_085944972.1

86. Guanosine 3'-diphosphate 5'-triphosphate 3'-diphosphatase, EC 3.1.7.2
   Guanosine 3'-diphosphate 5'-triphosphate + H2O => GTP + Diphosphate  (cytosol)

87. Hydroxyethylthiazole kinase, EC 2.7.1.50
   4-Methyl-5-(2-hydroxyethyl)-thiazole + ATP => 4-Methyl-5-(2-phosphoethyl)-thiazole + ADP + H+  (cytosol)
   Genes: WP_004573053.1

88. Hydroxymethylpyrimidine kinase (ATP), EC 2.7.1.49
   4-Amino-5-hydroxymethyl-2-methylpyrimidine + ATP => 4-Amino-2-methyl-5-phosphomethylpyrimidine + ADP + H+  (cytosol)
   Genes: WP_004094270.1 or WP_085944917.1 or WP_085944925.1

89. Isochorismate synthase, EC 5.4.4.2
   Chorismate <=> Isochorismate  (cytosol)

90. Isochorismatase, EC 3.3.2.1
   H2O + Isochorismate => 2,3-Dihydro-2,3-dihydroxybenzoate + Pyruvate  (cytosol)
   Genes: WP_004573291.1

91. 2,3-dihydro-2,3-dihydroxybenzoate dehydrogenase, EC 1.3.1.28
   2,3-Dihydro-2,3-dihydroxybenzoate + NAD+ <=> 2,3-Dihydroxybenzoate + H+ + NADH  (cytosol)
   Genes: WP_004097050.1

92. 2,3-dihydroxybenzoate adenylate synthase, EC 2.7.7.58
   2,3-Dihydroxybenzoate + ATP + H+ => (2,3-Dihydroxybenzoyl)adenylate + Diphosphate  (cytosol)
   Genes: WP_004573292.1

93. Enterochelin synthase
   3 (2,3-Dihydroxybenzoyl)adenylate + 3 L-seryl-AMP => 6 AMP + Enterochelin + 9 H+  (cytosol)
   Genes: WP_004091856.1

94. 3-methyl-2-oxobutanoate hydroxymethyltransferase, EC 2.1.2.11
   3-Methyl-2-oxobutanoate + H2O + 5,10-Methylenetetrahydrofolate => 2-Dehydropantoate + 5,6,7,8-Tetrahydrofolate  (cytosol)
   Genes: WP_004093247.1

95. 2-dehydropantoate 2-reductase, EC 1.1.1.169
   2-Dehydropantoate + H+ + NADPH => NADP+ + (R)-Pantoate  (cytosol)
   Genes: WP_004096922.1 or WP_004097692.1

96. NAD diphosphatase, EC 3.6.1.9
   H2O + NAD+ => AMP + 2 H+ + NMN  (cytosol)
   Genes: WP_004092716.1

97. Nicotinamide-nucleotide amidase, EC 3.5.1.42
   H2O + NMN => Ammonium + Nicotinate D-ribonucleotide  (cytosol)

98. NAD kinase, EC 2.7.1.23
   ATP + NAD+ => ADP + H+ + NADP+  (cytosol)
   Genes: WP_004095922.1

99. NAD synthase (nh3), EC 6.3.1.5
   ATP + Deamino-NAD+ + Ammonium => AMP + H+ + NAD+ + Diphosphate  (cytosol)
   Genes: WP_004095147.1

100. Nicotinamidase, EC 3.5.1.19
   H2O + Nicotinamide => Nicotinate + Ammonium  (cytosol)
   Genes: WP_004099938.1

101. (L-seryl)adenylate synthase
   ATP + H+ + L-Serine <=> Diphosphate + L-seryl-AMP  (cytosol)
   Genes: WP_004573290.1

102. O-succinylbenzoate-CoA synthase, EC 4.2.1.113
   2-Succinyl-6-hydroxy-2,4-cyclohexadiene-1-carboxylate => H2O + O-Succinylbenzoate  (cytosol)
   Genes: WP_004096555.1

103. O-succinylbenzoate-CoA ligase, EC 6.2.1.26
   ATP + CoA + O-Succinylbenzoate => AMP + Diphosphate + O-Succinylbenzoyl-CoA  (cytosol)

104. 1,4-dihydroxy-2-napthoyl-CoA synthase
   H+ + O-Succinylbenzoyl-CoA => 1,4-dihydroxy-2-napthoyl-CoA + H2O  (cytosol)

105. 1,4-dihydroxy-2-napthoyl-CoA thioesterase
   1,4-dihydroxy-2-napthoyl-CoA + H2O => CoA + 1,4-Dihydroxy-2-naphthoate + H+  (cytosol)
   Genes: WP_004092406.1

106. Tyrosine lyase, EC 4.1.99.19
   S-Adenosyl-L-methionine + NADPH + L-Tyrosine => P-Cresol + 5'-Deoxyadenosine + Dehydroglycine + H+ + L-Methionine + NADP+  (cytosol)
   Genes: WP_004096590.1

107. Coproporphyrinogen oxidase (O2 required), EC 1.3.3.3
   Coproporphyrinogen III + 2 H+ + O2 => 2 CO2 + 2 H2O + Protoporphyrinogen IX  (cytosol)
   Genes: WP_004094319.1 or WP_004099513.1 or WP_040293426.1

108. Protoporphyrinogen oxidase (aerobic), EC 1.3.3.4
   1.5 O2 + Protoporphyrinogen IX => 3 H2O + Protoporphyrin  (cytosol)
   Genes: WP_004095216.1

109. Ferrochelatase, EC 4.99.1.1
   Fe2+ + Protoporphyrin => 2 H+ + Protoheme  (cytosol)

110. Oxygen Independent coproporphyrinogen-III oxidase, EC 1.3.99.22
   2 S-Adenosyl-L-methionine + Coproporphyrinogen III => 2 CO2 + 2 5'-Deoxyadenosine + 2 L-Methionine + Protoporphyrinogen IX  (cytosol)
   Genes: WP_004094319.1

111. Glutamate-1-semialdehyde aminotransferase, EC 5.4.3.8
   L-Glutamate 1-semialdehyde <=> 5-Amino-4-oxopentanoate  (cytosol)
   Genes: WP_004095317.1

112. Porphobilinogen synthase, EC 4.2.1.24
   2 5-Amino-4-oxopentanoate => H+ + 2 H2O + Porphobilinogen  (cytosol)
   Genes: WP_004095315.1

113. Hydroxymethylbilane synthase, EC 4.3.1.8
   H2O + 4 Porphobilinogen => Hydroxymethylbilane + 4 Ammonium  (cytosol)
   Genes: WP_004095313.1

114. Uroporphyrinogen-III synthase, EC 4.2.1.75
   Hydroxymethylbilane => H2O + Uroporphyrinogen III  (cytosol)
   Genes: WP_004095314.1

115. Uroporphyrinogen methyltransferase, EC 2.1.1.107
   2 S-Adenosyl-L-methionine + Uroporphyrinogen III => 2 S-Adenosyl-L-homocysteine + Dihydrosirohydrochlorin + H+  (cytosol)
   Genes: WP_004095311.1 or WP_004095314.1

116. Sirohydrochlorin dehydrogenase (NAD), EC 1.3.1.76
   Dihydrosirohydrochlorin + NAD+ => H+ + NADH + Sirohydrochlorin  (cytosol)
   Genes: WP_004095311.1

117. Sirohydrochlorin ferrochelatase, EC 4.99.1.4
   Fe2+ + Sirohydrochlorin => 3 H+ + Siroheme  (cytosol)
   Genes: WP_004095311.1

118. Uroporphyrinogen decarboxylase (uroporphyrinogen III), EC 4.1.1.37
   4 H+ + Uroporphyrinogen III => 4 CO2 + Coproporphyrinogen III  (cytosol)

119. Glutamyl-tRNA reductase, EC 1.2.1.70
   L-Glutamyl-tRNA(Glu) + H+ + NADPH => L-Glutamate 1-semialdehyde + NADP+ + TRNA (Glu)  (cytosol)
   Genes: WP_004095312.1

120. Glutamyl-tRNA synthetase, EC 6.1.1.24
   ATP + L-Glutamate + TRNA (Glu) => AMP + L-Glutamyl-tRNA(Glu) + Diphosphate  (cytosol)
   Genes: WP_004094678.1 or WP_004097707.1